A KEGG organism pathway
Organism: Lignipirellula cremea (Prokaryotes > Bacteria > Planctomycetota > Lignipirellula)
Projected from a reference pathway through KEGG orthologs, so not all of it need apply to this organism.

## Reactions
- trans-Cinnamate => cis-3-(3-Carboxyethenyl)-3,5-cyclohexadiene-1,2-diol. trans-Cinnamate + Oxygen + NADH + H+ <=> cis-3-(3-Carboxyethenyl)-3,5-cyclohexadiene-1,2-diol + NAD+ (R06783, EC 1.14.12.19). Catalysed by 3-phenylpropionate/trans-cinnamate dioxygenase ferredoxin component: hcaC (Pla8534_52990).
- 3,4-Dihydroxybenzoate => 3-Carboxy-cis,cis-muconate. 3,4-Dihydroxybenzoate + Oxygen <=> 3-Carboxy-cis,cis-muconate (R01631, EC 1.13.11.3). Catalysed by protocatechuate 3,4-dioxygenase, beta subunit: pcaH (Pla8534_56780).
- 2-Carboxy-2,5-dihydro-5-oxofuran-2-acetate => 2-Oxo-2,3-dihydrofuran-5-acetate. 2-Carboxy-2,5-dihydro-5-oxofuran-2-acetate <=> 2-Oxo-2,3-dihydrofuran-5-acetate + CO2 (R03470, EC 4.1.1.44). Catalysed by 4-carboxymuconolactone decarboxylase: Pla8534_23650.
- Phenol => 4-Hydroxybenzoate. 4-Hydroxybenzoate <=> Phenol + CO2 (R01238, EC 4.1.1.61). Catalysed by flavin prenyltransferase: Pla8534_22110.
- epsilon-Caprolactone => 6-Hydroxyhexanoic acid. epsilon-Caprolactone + H2O <=> 6-Hydroxyhexanoic acid (R03751, EC 3.1.1.17). Catalysed by gluconolactonase: gnl_1 (Pla8534_02670), gnl_2 (Pla8534_06920), gnl_3 (Pla8534_14600), gnl_4 (Pla8534_23690), gnl_6 (Pla8534_32310), gnl_7 (Pla8534_32770), gnl_8 (Pla8534_39500), gnl_9 (Pla8534_41520), gnl_11 (Pla8534_56580).
- Phenylpropanoate => cis-3-(Carboxy-ethyl)-3,5-cyclo-hexadiene-1,2-diol. Phenylpropanoate + Oxygen + NADH + H+ <=> cis-3-(Carboxy-ethyl)-3,5-cyclo-hexadiene-1,2-diol + NAD+ (R06782, EC 1.14.12.19). Catalysed by 3-phenylpropionate/trans-cinnamate dioxygenase ferredoxin component: hcaC.

This pathway is Degradation of aromatic compounds - Lignipirellula cremea.
KEGG pathway lcre01220
Class: Pathway map

Microorganisms are known to be capable of degrading diverse chemical substances including man-made chemicals in the environment that are mostly aromatic compounds. This diagram illustrates combination patterns of reaction modules for biodegradation of aromatic compounds, consisting of three main types of ring dihydroxylation modules, followed by meta- or ortho-cleavage modules, together with an optional preprocessing module for converting methyl group to carboxyl group on the aromatic ring.
